AGORA2 Enterococcus faecium E1861: Glutamate metabolism
Organism: Enterococcus faecium E1861
5 reactions and 5 genes.

reaction | equation | compartment | EC | gene rule | PMID
GLUR: glutamate racemase | D-Glutamate <=> L-glutamate | cytosol | 5.1.1.3 | 1138914.3.274.peg | -
ALATA_L: L-Alanine Transaminase | 2-Oxoglutarate + L-alanine <=> L-glutamate + Pyruvate | cytosol | 2.6.1.2 | 1138914.3.154.peg | -
GLNS: Glutamine Synthetase | ATP + L-glutamate + Ammonium => ADP + L-glutamine + H+ + phosphate | cytosol | 6.3.1.2 | 1138914.3.2105_18.peg | -
GLUN: glutaminase | L-glutamine + H2O => L-glutamate + Ammonium | cytosol | 1.4.1.13, 1.4.7.1, 3.5.1.2, 3.5.1.38, 4.3.3.6, 6.3.4.2, 6.3.5.2, 6.3.5.4, 6.3.5.5 | 1138914.3.452.peg | -
GLUDy: glutamate dehydrogenase (NADP) | L-glutamate + H2O + NADP+ <=> 2-Oxoglutarate + H+ + NADPH + Ammonium | cytosol | 1.4.1.4 | 1138914.3.760_8.peg | -

Genes: 1138914.3.154.peg, 1138914.3.2105_18.peg, 1138914.3.760_8.peg, 1138914.3.452.peg, 1138914.3.274.peg